Nitrogen metabolism in Saccharomyces cerevisiae S288C
Subsystem of DBVPG1788 (cdanielmachado/yeast_36_strains), a genome-scale metabolic model of Saccharomyces cerevisiae S288C. It holds 5 reactions and 6 genes.
The model file names no subsystems; reactions are grouped by the subsystem or pathway that their identifiers have in BiGG, VMH, KEGG or MetaCyc, so a group may be only a fragment of its pathway.

reaction | equation | compartment | EC | gene rule | PMID
ALLTN: Allantoinase | Allantoin + H2O <=> Allantoate + H+ | cytosol | 3.5.2.5 | DAL1 | -
NTRLASE: Nitrilase | 2 H2O + Indole 3 acetonitrile => Indole 3 acetate + Ammonium | cytosol | 3.5.5.1 | NIT3 or NIT1 or NIT2 | -
UGLYCH: Ureidoglycolate hydrolase | H2O + 2 H+ + (-)-Ureidoglycolate <=> CO2 + Glyoxylate + 2 Ammonium | cytosol | 3.5.1.116, 3.5.3.19 | DAL3 | -
UREASE: Urea carboxylase | ATP + Bicarbonate + Urea <=> ADP + Allophanate + H+ + Phosphate | cytosol | 6.3.4.6 | DUR12 | -
ALPHNH: Allophanate hydrolase | Allophanate + H2O + 3 H+ => 2 CO2 + 2 Ammonium | cytosol | 3.5.1.54 | DUR12 | -